One subsystem of Path2Models BMID000000141931, a genome-scale metabolic model of Gallionella capsiferriformans (strain ES-2): 23 reactions and 37 genes.
The model assigns no subsystems; reactions are grouped by the KEGG pathway of their KEGG reaction, so a group may be only a fragment of its pathway. Arrows are two-way because the pipeline did not curate directions.

reaction | equation | compartment | EC | gene rule | PMID
D-fructose-1,6-bisphosphate D-glyceraldehyde-3-phosphate-lyase (glycerone-phosphate-forming) | D-fructofuranose 1,6-bisphosphate(4-) <=> D-glyceraldehyde 3-phosphate + glycerone phosphate | intracellular | 4.1.2.13 | Galf_0032 or Galf_1709 or MetaCyc_GHXI_32_MONOMER | -
D-glyceraldehyde-3-phosphate:NAD+ oxidoreductase (phosphorylating) | H(+) + NADH(2-) + 3-phosphonato-D-glyceroyl phosphate(4-) <=> D-glyceraldehyde 3-phosphate + NAD(+) + phosphate | intracellular | 1.2.1.12, 1.2.1.13, 1.2.1.59 | Galf_0029 or MetaCyc_GHXI_29_MONOMER | -
D-glyceraldehyde-3-phosphate aldose-ketose-isomerase | glycerone phosphate <=> D-glyceraldehyde 3-phosphate | intracellular | 5.3.1.1 | Galf_2146 or MetaCyc_GHXI_2202_MONOMER | -
Sedoheptulose-7-phosphate:D-glyceraldehyde-3-phosphate glycolaldehyde transferase | sedoheptulose 7-phosphate(2-) + D-glyceraldehyde 3-phosphate <=> D-xylulose 5-phosphate(2-) + D-ribose 5-phosphate | intracellular | 2.2.1.1 | Galf_0028 or Galf_1086 or Galf_1087 or MetaCyc_GHXI_28_MONOMER or MetaCyc_GHXI_1111_MONOMER or MetaCyc_GHXI_1112_MONOMER | -
D-ribose-5-phosphate aldose-ketose-isomerase | D-ribulose 5-phosphate(2-) <=> D-ribose 5-phosphate | intracellular | 5.3.1.20, 5.3.1.6 | Galf_2504 or MetaCyc_GHXI_2561_MONOMER | -
D-Ribulose-5-phosphate 3-epimerase | D-xylulose 5-phosphate(2-) <=> D-ribulose 5-phosphate(2-) | intracellular | 5.1.3.1 | Galf_2701 or MetaCyc_GHXI_2761_MONOMER | -
ATP:D-ribulose-5-phosphate 1-phosphotransferase | H(+) + D-ribulose 1,5-bisphosphate(4-) + ADP <=> D-ribulose 5-phosphate(2-) + ATP | intracellular | 2.7.1.19 | Galf_2873 or MetaCyc_GHXI_2934_MONOMER | -
D-Fructose 6-phosphate:D-glyceraldehyde-3-phosphate glycolaldehyde transferase | D-xylulose 5-phosphate(2-) + D-erythrose 4-phosphate(2-) <=> D-glyceraldehyde 3-phosphate + beta-D-fructofuranose 6-phosphate(2-) | intracellular | 2.2.1.1 | Galf_0028 or Galf_1086 or Galf_1087 or MetaCyc_GHXI_28_MONOMER or MetaCyc_GHXI_1111_MONOMER or MetaCyc_GHXI_1112_MONOMER | -
D-glyceraldehyde-3-phosphate:NADP+ oxidoreductase (phosphorylating) | H(+) + 3-phosphonato-D-glyceroyl phosphate(4-) + NADPH <=> NADP(+) + D-glyceraldehyde 3-phosphate + phosphate | intracellular | 1.2.1.13, 1.2.1.59 | Galf_0029 or MetaCyc_GHXI_29_MONOMER | -
D-Xylulose 5-phosphate D-glyceraldehyde-3-phosphate-lyase (adding phosphate; acetyl-phosphate-forming) | H2O + acetyl phosphate(2-) + D-glyceraldehyde 3-phosphate <=> D-xylulose 5-phosphate(2-) + phosphate | intracellular | 4.1.2.22, 4.1.2.9 | MetaCyc_GHXI_1808_MONOMER | -
(S)-Malate:NADP+ oxidoreductase(oxaloacetate-decarboxylating) | CO(2) + pyruvate + NADPH <=> NADP(+) + (S)-malate | intracellular | 1.1.1.38, 1.1.1.39, 1.1.1.40, 4.1.1.3 | Galf_2598 or MetaCyc_GHXI_1366_MONOMER | -
(S)-malate:NAD+ oxidoreductase | H(+) + NADH(2-) + oxaloacetate <=> NAD(+) + (S)-malate | intracellular | 1.1.1.299, 1.1.1.37, 1.1.1.38 | Galf_1330 or MetaCyc_GHXI_98_MONOMER | -
(S)-malate:NAD+ oxidoreductase (decarboxylating) | NAD(+) + (S)-malate <=> NADH(2-) + CO(2) + pyruvate | intracellular | 1.1.1.38, 1.1.1.39, 1.1.1.40, 4.1.1.3 | Galf_2598 or MetaCyc_GHXI_1366_MONOMER | -
phosphate:oxaloacetate carboxy-lyase (adding phosphate;phosphoenolpyruvate-forming) | H(+) + oxaloacetate + phosphate <=> CO(2) + H2O + phosphoenolpyruvate | intracellular | 4.1.1.31 | Galf_2512 | -
3-phospho-D-glycerate carboxy-lyase (dimerizing; D-ribulose-1,5-bisphosphate-forming) | 2 H(+) + 2 3-phospho-D-glycerate <=> D-ribulose 1,5-bisphosphate(4-) + CO(2) + H2O | intracellular | 4.1.1.39 | Galf_0034 or MetaCyc_GHXI_34_MONOMER | -
ATP:oxaloacetate carboxy-lyase (transphosphorylating;phosphoenolpyruvate-forming) | CO(2) + ADP + phosphoenolpyruvate <=> ATP + oxaloacetate | intracellular | 4.1.1.49 | Galf_2512 | -
L-Aspartate:2-oxoglutarate aminotransferase | oxaloacetate + L-glutamate <=> 2-oxoglutarate + L-aspartate(1-) | intracellular | 2.6.1.1 | Galf_2171 or MetaCyc_GHXI_2227_MONOMER | -
L-Alanine:2-oxoglutarate aminotransferase | pyruvate + L-glutamate <=> 2-oxoglutarate + L-alanine zwitterion | intracellular | 2.6.1.2 | Galf_1821 or Galf_0012 | -
(S)-malate:NADP+ oxidoreductase | H(+) + oxaloacetate + NADPH <=> NADP(+) + (S)-malate | intracellular | 1.1.1.299, 1.1.1.82 | Galf_1330 or MetaCyc_GHXI_1366_MONOMER | -
D-Fructose-1,6-bisphosphate 1-phosphohydrolase | H2O + D-fructofuranose 1,6-bisphosphate(4-) <=> beta-D-fructofuranose 6-phosphate(2-) + phosphate | intracellular | 3.1.3.11 | Galf_0037 or Galf_1238 or Galf_1572 or MetaCyc_GHXI_37_MONOMER | -
Sedoheptulose 1,7-bisphosphate D-glyceraldehyde-3-phosphate-lyase | D-erythrose 4-phosphate(2-) + glycerone phosphate <=> sedoheptulose 1,7-bisphosphate(4-) | intracellular | 4.1.2.-, 4.1.2.13 | Galf_0032 or Galf_1709 or MetaCyc_GHXI_32_MONOMER | -
Sedoheptulose 1,7-bisphosphate 1-phosphohydrolase | sedoheptulose 7-phosphate(2-) + phosphate <=> sedoheptulose 1,7-bisphosphate(4-) + H2O | intracellular | 3.1.3.11, 3.1.3.37 | MetaCyc_GHXI_37_MONOMER | -
ATP:3-phospho-D-glycerate 1-phosphotransferase | 3-phosphonato-D-glyceroyl phosphate(4-) + ADP <=> 3-phospho-D-glycerate + ATP | intracellular | 2.7.2.3 | Galf_0030 or MetaCyc_GHXI_30_MONOMER | -

Subsystem: Carbon fixation in photosynthetic organisms